BiGGr 562_33462: Anaplerotic Reactions
Organism: Escherichia coli (genome 562.33462)
7 reactions and 10 genes.
The model file names no subsystems; reactions are grouped by the subsystem or pathway that their identifiers have in BiGG, VMH, KEGG or MetaCyc, so a group may be only a fragment of its pathway.

- isocitrate(3-) => glyoxylate + succinate(2-) in the cytosol. Isocitrate lyase (EC 4.1.3.1), encoded by BJEAFBPL_00455.
- acetyl-CoA(4-) + glyoxylate + H2O => coenzyme A(4-) + hydron + (S)-malate(2-) in the cytosol. malate synthase (EC 2.3.3.9), encoded by BJEAFBPL_00454 or BJEAFBPL_04037.
- (S)-malate(2-) + NAD(1-) => CO2 + NADH(2-) + pyruvate in the cytosol. malic enzyme (NAD) (EC 1.1.1.38, 1.1.1.39), encoded by BJEAFBPL_02354.
- (S)-malate(2-) + NADP(3-) => CO2 + NADPH(4-) + pyruvate in the cytosol. malic enzyme (NADP) (EC 1.1.1.40), encoded by BJEAFBPL_03504.
- H2O + triphosphate(4-) => hydron + phosphate + diphosphate(3-) in the cytosol. inorganic triphosphatase (EC 3.6.1.25), encoded by BJEAFBPL_03551 or BJEAFBPL_03777 or BJEAFBPL_04124.
- ATP(4-) + oxaloacetate(2-) => ADP(3-) + CO2 + phosphonatoenolpyruvate in the cytosol. phosphoenolpyruvate carboxykinase (EC 4.1.1.49), encoded by BJEAFBPL_04491.
- CO2 + H2O + phosphonatoenolpyruvate => hydron + oxaloacetate(2-) + phosphate in the cytosol. phosphoenolpyruvate carboxylase (EC 4.1.1.31), encoded by BJEAFBPL_00392.